Organism: Homo sapiens
Category: Metabolic

Summary:
A triglyceride (TG, triacylglycerol, TAG, or triacylglyceride) is an ester derived from glycerol and three fatty acids. Triglycerides are the main constituents of body fat in humans and other animals, as well as vegetable fat. They are also present in the blood to enable the bidirectional transference of adipose fat and blood glucose from the liver, and are a major component of human skin oils. (Wikipedia) De novo biosynthesis of triglycerides is also known as the phosphatidic acid pathway, and it is mainly associated with the liver and adipose tissue. All membrane-localized enzymes are coloured dark green in the image. First, dihydroxyacetone phosphate (or glycerone phosphate) from glycolysis is used by the cytosolic enzyme glycerol-3-phosphate dehydrogenase [NAD(+)] to synthesize sn-glycerol 3-phosphate. Second, the mitochondrial outer membrane enzyme glycerol-3-phosphate acyltransferase esterifies an acyl-group to the sn-1 position of sn-glycerol 3-phosphate to form 1-acyl-sn-glycerol 3-phosphate (lysophosphatidic acid or LPA). The next three steps are localized to the endoplasmic reticulum membrane. The enzyme 1-acyl-sn-glycerol-3-phosphate acyltransferase converts LPA into phosphatidic acid (1,2-diacyl-sn-glycerol 3-phosphate) by esterifying an acyl-group to the sn-2 position of the glycerol backbone. Next, magnesium-dependent phosphatidate phosphatase catalyzes the conversion of phosphatidic acid into diacylglycerol. Last, the enzyme diacylglycerol O-acyltransferase synthesizes triacylglycerol from diacylglycerol and a fatty acyl-CoA.

Proteins:
Glycerol-3-phosphate acyltransferase 1, mitochondrial (GPAM, Q9HCL2); Glycerol-3-phosphate dehydrogenase [NAD(+)], cytoplasmic (GPD1, P21695); 1-acyl-sn-glycerol-3-phosphate acyltransferase alpha (AGPAT1, Q99943); Diacylglycerol O-acyltransferase 1 (DGAT1, O75907); Phosphatidate phosphatase LPIN1 (LPIN1, Q14693)

Metabolites:
Coenzyme A; DG(22:0/20:1(11Z)/0:0); Dihydroxyacetone phosphate; Docosanoyl-CoA; Glycerol 3-phosphate; Gondoyl-CoA; Hydrogen Ion; LPA(22:0/0:0); Meadoyl-CoA; NAD; NADH; PA(22:0/20:1(11Z)); Phosphate; TG(22:0/20:1(11Z)/20:3(5Z,8Z,11Z)); Water

Reactions:
1. NADH + Dihydroxyacetone phosphate + Hydrogen Ion => NAD + Glycerol 3-phosphate; catalysed by Glycerol-3-phosphate dehydrogenase [NAD(+)], cytoplasmic (GPD1)
2. Docosanoyl-CoA + Glycerol 3-phosphate => Coenzyme A + LPA(22:0/0:0); catalysed by Glycerol-3-phosphate acyltransferase 1, mitochondrial (GPAM)
3. Gondoyl-CoA + LPA(22:0/0:0) => Coenzyme A + PA(22:0/20:1(11Z)); catalysed by 1-acyl-sn-glycerol-3-phosphate acyltransferase alpha (AGPAT1)
4. Water + PA(22:0/20:1(11Z)) => DG(22:0/20:1(11Z)/0:0) + Phosphate; catalysed by Phosphatidate phosphatase LPIN1 (LPIN1)
5. DG(22:0/20:1(11Z)/0:0) + Meadoyl-CoA => Coenzyme A + TG(22:0/20:1(11Z)/20:3(5Z,8Z,11Z)); catalysed by Diacylglycerol O-acyltransferase 1 (DGAT1)

Linked pathways:
Glycolysis via Dihydroxyacetone phosphate

References:
PMID 18238778, PMID 21873652, PMID 16214399, PMID 8944226, PMID 24549054, PMID 7772607, PMID 14702039, PMID 17974005

Pathway: De Novo Triacylglycerol Biosynthesis TG(22:0/20:1(11Z)/20:3(5Z,8Z,11Z)) (SMP0019727, PW020602)